One subsystem of salty-1119-2201-3+ (johnmay/metingear), a genome-scale metabolic model of Salmonella enterica subsp. enterica serovar Typhimurium str. LT2: 14 reactions and 15 genes.

reaction | equation | compartment | EC | gene rule | PMID
D serine dehydrogenase | Nicotinamide-adenine-dinucleotide-phosphate + D-Serine ⇌ H + Nicotinamide-adenine-dinucleotide-phosphate--reduced + 2-Aminomalonate-semialdehyde | cytosol | - | ydfG | -
L serine dehydrogenase | Nicotinamide-adenine-dinucleotide-phosphate + L-Serine ⇌ H + Nicotinamide-adenine-dinucleotide-phosphate--reduced + 2-Aminomalonate-semialdehyde | cytosol | 1.1.1.276 | ydfG | -
glycerate kinase | ATP + R-Glycerate → ADP + H + D-Glycerate-2-phosphate | cytosol | 2.7.1.165, 2.7.1.31 | garK | -
N methyltryptophan oxidase | H2O + O2 + N-Methyltryptophan → Hydrogen-peroxide + L-Tryptophan + Formaldehyde | cytosol | 1.5.3.2 | solA | -
phosphoglycerate dehydrogenase | Nicotinamide-adenine-dinucleotide + 3-Phospho-D-glycerate → H + Nicotinamide-adenine-dinucleotide--reduced + 3-Phosphohydroxypyruvate | cytosol | 1.1.1.95 | serA | -
phosphoserine transaminase | L-Glutamate + 3-Phosphohydroxypyruvate → 2-Oxoglutarate + O-Phospho-L-serine | cytosol | 2.6.1.52 | serC | -
phosphoserine phosphatase L serine | H2O + O-Phospho-L-serine → Phosphate + L-Serine | cytosol | 3.1.3.3 | serB | -
glycine hydroxymethyltransferase reversible | 5-6-7-8-Tetrahydrofolate + L-Serine ⇌ H2O + Glycine + 5-10-Methylenetetrahydrofolate | cytosol | 2.1.2.1 | glyA | -
glycine C acetyltransferase | Acetyl-CoA + Glycine ⇌ Coenzyme-A + L-2-Amino-3-oxobutanoate | cytosol | 2.3.1.29, 2.3.1.37 | kbl | -
L serine deaminase | L-Serine → Ammonium + Pyruvate | cytosol | 4.3.1.15, 4.3.1.17, 4.3.1.19 | tdcG or sdaA or sdaB or STM2196 | -
phospho L serine phosphatase periplasmic | H2O + O-Phospho-L-serine → Phosphate + L-Serine | periplasm | 3.1.3.3 | aphA | -
D serine deaminase | D-Serine → Ammonium + Pyruvate | cytosol | 4.3.1.18 | dsdA | -
L threonine dehydrogenase | Nicotinamide-adenine-dinucleotide + L-Threonine → H + Nicotinamide-adenine-dinucleotide--reduced + L-2-Amino-3-oxobutanoate | cytosol | 1.1.1.103 | tdh | -
sarcosine oxidase | H2O + O2 + Sarcosine → Hydrogen-peroxide + Glycine + Formaldehyde | cytosol | 1.5.3.1 | solA | - Closed in the default model.

Subsystem: Glycine and Serine Metabolism